Reactions with no subsystem in an organism or community that the file does not name
Subsystem of 147 (SBRG/bigg_models), a genome-scale metabolic model of an organism or community that the file does not name. It holds 27 reactions and 20 genes.

reaction | equation | compartment | EC | gene rule | PMID
Ec_biomass_iJO1366_WT_53p95M | 0.000335 NADPH [cytosol] + 0.092056 L-Histidine [cytosol] + 2.5e-05 [2Fe-2S] iron-sulfur cluster [cytosol] + 0.000223 Enterochelin [cytosol] + 0.129799 CTP [cytosol] + 48.7529 H2O [cytosol] + 0.012747 phosphatidylethanolamine (dioctadec-11-enoyl, n-C18:1) [periplasm] + 0.025612 dCTP [cytosol] + 0.180021 L-Phenylalanine [cytosol] + 0.003805 Phosphatidylglycerol (dihexadec-9-enoyl, n-C16:1) [periplasm] + 0.009618 phosphatidylethanolamine (dihexadec-9enoyl, n-C16:1) [cytosol] + 0.18569 potassium [cytosol] + 0.000307 nickel [cytosol] + 0.008151 core oligosaccharide lipid A [extracellular] + 0.024805 dTTP [cytosol] + 0.004439 Phosphatidylglycerol (dihexadec-9-enoyl, n-C16:1) [cytosol] + 0.024732 phosphatidylethanolamine (dihexadec-9enoyl, n-C16:1) [periplasm] + 0.28742 L-Arginine [cytosol] + 0.000673 three disacharide linked murein units (tetrapeptide crosslinked tetrapeptide (A2pm->D-ala) & tetrapeptide corsslinked tetrapeptide (A2pm->D-ala)) (middle of chain) [periplasm] + 0.001345 two linked disacharide tripeptide murein units (uncrosslinked, middle of chain) [periplasm] + 3e-06 lipoate (protein bound) [cytosol] + 0.000223 5-Methyltetrahydrofolate [cytosol] + 0.234232 L-Aspartate [cytosol] + 0.140101 UTP [cytosol] + 4.5e-05 NADH [cytosol] + 0.154187 Glycogen [cytosol] + 0.088988 L-Cysteine [cytosol] + 9.8e-05 Succinyl-CoA [cytosol] + 0.00229 cardiolipin (tetrahexadec-9-enoyl, n-C16:1) [periplasm] + 0.246506 L-Threonine [cytosol] + 0.000223 Menaquinol 8 [cytosol] + 0.006744 Spermidine [cytosol] + 0.000324 Zinc [cytosol] + 0.000223 Pyridoxal 5'-phosphate [cytosol] + 0.012366 phosphatidylethanolamine (dihexadecanoyl, n-C16:0) [cytosol] + 0.214798 L-Proline [cytosol] + 0.000223 Thiamine diphosphate [cytosol] + 0.000168 CoA [cytosol] + 0.000223 2-Demethylmenaquinol 8 [cytosol] + 0.024805 dATP [cytosol] + 0.000658 Mn2+ [cytosol] + 0.005381 two linked disacharide tetrapeptide murein units (uncrosslinked, middle of chain) [periplasm] + 7e-06 Molybdate [cytosol] + 0.209684 L-Serine [cytosol] + 7e-06 molybdopterin cytosine dinucleotide [cytosol] + 2.4e-05 Co2+ [cytosol] + 0.000223 Reduced glutathione [cytosol] + 0.333448 L-Lysine [cytosol] + 0.133993 L-Tyrosine [cytosol] + 0.000223 Siroheme [cytosol] + 0.004952 Chloride [cytosol] + 0.282306 L-Isoleucine [cytosol] + 5.5e-05 Undecaprenyl diphosphate [cytosol] + 0.00118 cardiolipin (tetraoctadec-11-enoyl, n-C18:1) [periplasm] + 0.255712 L-Glutamine [cytosol] + 0.007428 Fe3+ [cytosol] + 7e-06 molybdopterin guanine dinucleotide [cytosol] + 0.000223 Riboflavin [cytosol] + 0.002944 cardiolipin (tetrahexadecanoyl, n-C16:0) [periplasm] + 0.234232 L-Asparagine [cytosol] + 0.000605 two disacharide linked murein units, tripeptide crosslinked tetrapeptide (A2pm->D-ala) (middle of chain) [periplasm] + 0.000223 5,10-Methylenetetrahydrofolate [cytosol] + 0.000223 10-Formyltetrahydrofolate [cytosol] + 0.006388 Fe2+ [cytosol] + 0.004957 phosphatidylethanolamine (dioctadec-11-enoyl, n-C18:1) [cytosol] + 0.437778 L-Leucine [cytosol] + 0.499149 L-Alanine [cytosol] + 0.000248 [4Fe-4S] iron-sulfur cluster [cytosol] + 0.001961 Phosphatidylglycerol (dioctadec-11-enoyl, n-C18:1) [periplasm] + 0.031798 phosphatidylethanolamine (dihexadecanoyl, n-C16:0) [periplasm] + 0.000674 Cu2+ [cytosol] + 0.012379 Ammonium [cytosol] + 0.004126 Sulfate [cytosol] + 0.03327 Putrescine [cytosol] + 0.004952 Calcium [cytosol] + 0.000223 Protoheme [cytosol] + 0.595297 Glycine [cytosol] + 0.000223 5,6,7,8-Tetrahydrofolate [cytosol] + 0.000223 chorismate [cytosol] + 0.005707 Phosphatidylglycerol (dihexadecanoyl, n-C16:0) [cytosol] + 0.000223 S-Adenosyl-L-methionine [cytosol] + 0.000279 Acetyl-CoA [cytosol] + 0.055234 L-Tryptophan [cytosol] + 54.12 ATP [cytosol] + 0.000112 NADP+ [cytosol] + 0.004892 Phosphatidylglycerol (dihexadecanoyl, n-C16:0) [periplasm] + 0.411184 L-Valine [cytosol] + 0.005448 two disacharide linked murein units, tetrapeptide corsslinked tetrapeptide (A2pm->D-ala) (middle of chain) [periplasm] + 0.008253 magnesium [cytosol] + 0.000223 Heme O [cytosol] + 2e-06 Biotin [cytosol] + 0.209121 GTP [cytosol] + 0.000223 FAD [cytosol] + 0.000116 bis-molybdopterin guanine dinucleotide [cytosol] + 3.1e-05 Malonyl-CoA [cytosol] + 0.001787 NAD+ [cytosol] + 0.149336 L-Methionine [cytosol] + 0.255712 L-Glutamate [cytosol] + 0.002288 Phosphatidylglycerol (dioctadec-11-enoyl, n-C18:1) [cytosol] + 0.000223 Ubiquinol-8 [cytosol] + 0.025612 dGTP [cytosol] + 0.000223 Adenosylcobalamin [cytosol] → 53.9459 Phosphate [cytosol] + 0.749831 Diphosphate [cytosol] + 53.95 H+ [cytosol] + 53.95 ADP [cytosol] | several | - | - | -
Ec_biomass_iJO1366_core_53p95M | 0.005205 Calcium [cytosol] + 2.5e-05 Co2+ [cytosol] + 0.013013 Ammonium [cytosol] + 0.133508 CTP [cytosol] + 0.026166 dATP [cytosol] + 0.027017 dCTP [cytosol] + 0.290529 L-Isoleucine [cytosol] + 0.000223 S-Adenosyl-L-methionine [cytosol] + 5.5e-05 Undecaprenyl diphosphate [cytosol] + 0.000323 nickel [cytosol] + 0.26316 L-Glutamine [cytosol] + 0.423162 L-Valine [cytosol] + 2.6e-05 [2Fe-2S] iron-sulfur cluster [cytosol] + 0.241055 L-Aspartate [cytosol] + 0.000341 Zinc [cytosol] + 0.000223 FAD [cytosol] + 48.6015 H2O [cytosol] + 0.09158 L-Cysteine [cytosol] + 0.026166 dTTP [cytosol] + 0.253687 L-Threonine [cytosol] + 0.144104 UTP [cytosol] + 0.000223 Pyridoxal 5'-phosphate [cytosol] + 0.000223 Thiamine diphosphate [cytosol] + 0.017868 phosphatidylethanolamine (dihexadecanoyl, n-C16:0) [cytosol] + 0.000576 CoA [cytosol] + 0.02106 phosphatidylethanolamine (dihexadec-9enoyl, n-C16:1) [periplasm] + 0.000691 Mn2+ [cytosol] + 0.000223 10-Formyltetrahydrofolate [cytosol] + 0.215792 L-Serine [cytosol] + 0.221055 L-Proline [cytosol] + 0.000223 2-Octaprenyl-6-hydroxyphenol [cytosol] + 0.094738 L-Histidine [cytosol] + 0.137896 L-Tyrosine [cytosol] + 0.000223 Siroheme [cytosol] + 0.006715 Fe2+ [cytosol] + 0.013894 two disacharide linked murein units, pentapeptide crosslinked tetrapeptide (A2pm->D-ala) (middle of chain) [periplasm] + 0.195193 potassium [cytosol] + 0.000122 bis-molybdopterin guanine dinucleotide [cytosol] + 0.007808 Fe3+ [cytosol] + 0.295792 L-Arginine [cytosol] + 0.000223 Riboflavin [cytosol] + 0.241055 L-Asparagine [cytosol] + 0.000223 5,10-Methylenetetrahydrofolate [cytosol] + 7e-06 Molybdate [cytosol] + 0.185265 L-Phenylalanine [cytosol] + 0.005205 Chloride [cytosol] + 0.513689 L-Alanine [cytosol] + 0.450531 L-Leucine [cytosol] + 0.000223 Protoheme [cytosol] + 0.045946 phosphatidylethanolamine (dihexadecanoyl, n-C16:0) [periplasm] + 0.000709 Cu2+ [cytosol] + 0.26316 L-Glutamate [cytosol] + 0.00026 [4Fe-4S] iron-sulfur cluster [cytosol] + 0.612638 Glycine [cytosol] + 0.000223 5,6,7,8-Tetrahydrofolate [cytosol] + 0.019456 KDO(2)-lipid IV(A) [extracellular] + 0.054154 phosphatidylethanolamine (dihexadec-9enoyl, n-C16:1) [cytosol] + 0.056843 L-Tryptophan [cytosol] + 54.1248 ATP [cytosol] + 0.000447 NADP+ [cytosol] + 0.008675 magnesium [cytosol] + 2e-06 Biotin [cytosol] + 0.215096 GTP [cytosol] + 0.343161 L-Lysine [cytosol] + 0.001831 NAD+ [cytosol] + 0.153686 L-Methionine [cytosol] + 0.004338 Sulfate [cytosol] + 0.027017 dGTP [cytosol] → 0.773903 Diphosphate [cytosol] + 53.95 H+ [cytosol] + 53.95 ADP [cytosol] + 53.9457 Phosphate [cytosol] | several | - | - | -
DGUNC: Diguanylate cyclase | 2 GTP → 2 Diphosphate + cyclic diguanosine monophosphate | cytosol | - | ECSF_2263 or ECSF_0346 or ECSF_1420 or ECSF_1647 or ECSF_1807 or ECSF_1646 or ECSF_0759 | -
SUCR: Sucrose hydrolyzing enzyme | Sucrose + H2O → D-Fructose + D-Glucose | cytosol | 2.4.1.10, 2.4.1.4, 2.4.1.9 | ECSF_2568 | -
DKFPS2: 6 deoxy 5 ketofructose 1 phosphate synthase 2 (from fdp) | Methylglyoxal + D-Fructose 1,6-bisphosphate → Glyceraldehyde 3-phosphate + 6-deoxy-5-ketofructose 1-phosphate | cytosol | 2.2.1.11 | ECSF_3307 | -
DHACOAH: 2,3-dehydroadipyl-CoA hydratase | H2O + 2,3-dehydroadipyl-CoA → (3S)-3-Hydroxyadipyl-CoA | cytosol | 4.2.1.17 | ECSF_3703 or ECSF_2217 | -
NICRNS: Nicotinate D-ribonucleotide synthase (ATP) | ATP + Nicotinate D-ribonucleoside → ADP + Nicotinate D-ribonucleotide + H+ | cytosol | 2.7.1.173 | ECSF_3802 | -
URFGTT | S-Adenosyl-L-methionine + 2-Octaprenyl-6-methoxy-1,4-benzoquinone → S-Adenosyl-L-homocysteine + 2-Octaprenyl-3-methyl-6-methoxy-1,4-benzoquinone + H+ | cytosol | 2.1.1.163, 2.1.1.201 | ECSF_3692 | -
SBDH: L-sorbosone dehydrogenase | D-Sorbitol 6-phosphate + NADP+ → NADPH + Sorbose 1-phosphate + H+ | cytosol | - | ECSF_3872 | -
AH6PI: Arabino-3-hexulose-6-P Isomerase | Arabino-3-hexulose-6-P → D-Fructose 6-phosphate | cytosol | - | ECSF_3670 | -
NMNHYD: Nicotinamide ribonucleotide phosphohydrolase | H2O + NMN → N-Ribosylnicotinamide + Phosphate | cytosol | 3.1.3.-, 3.1.3.5 | ECSF_3802 | -
RAFH: Raffinose hydrolyzing enzyme | H2O + Raffinose → D-Fructose + Melibiose | cytosol | 3.2.1.26 | ECSF_2568 | -
3HBCOAHL: 3-hydroxyisobutyryl-CoA hydrolase | (S)-3-Hydroxyisobutyryl-CoA + H2O → CoA + 3-Hydroxy-2-methylpropanoate + H+ | cytosol | 3.1.2.4 | (ECSF_3908) or (ECSF_4096) | -
AIPDLTAS: Isohexadecanoyl-lipoteichoic acid synthesis (n=24), linked, glucose substituted | 24 UDPglucose + Isoheptadecanoyllipoteichoic acid (n=24) → Isoheptadecanoyllipoteichoic acid (n=24) + 24 UDP | cytosol | - | ECSF_2777 | -
DMALRED: (S)-Malate:(acceptor) oxidoreductase | L-Malate + FAD → FADH2 + Oxaloacetate | cytosol | 1.1.5.4 | ECSF_2092 | -
ITDLTAS: Isopentadecanoyl-lipoteichoic acid synthesis (n=24), linked, glucose substituted | 24 UDPglucose + Isopentadecanoyllipoteichoic acid (n=24) → 24 UDP + Isopentadecanoyllipoteichoic acid (n=24) | cytosol | - | ECSF_2777 | -
IPDLTAS: Anteisopentadecanoyl-lipoteichoic acid synthesis (n=24), linked, glucose substituted | 24 UDPglucose + Anteisoheptadecanoyllipoteichoic acid (n=24) → 24 UDP + Anteisoheptadecanoyllipoteichoic acid (n=24) | cytosol | - | ECSF_2777 | -
AHLTAS | 24 UDPglucose + Anteisoheptadecanoyllipoteichoic acid (n=24) → Anteisoheptadecanoyllipoteichoic acid (n=24) + 24 UDP | cytosol | - | ECSF_2777 | -
ITLTAS: Isotetradecanoyl-lipoteichoic acid synthesis (n=24), linked, glucose substituted | 24 UDPglucose + Isotetradecanoyllipoteichoic acid (n=24) → 24 UDP + Isotetradecanoyllipoteichoic acid (n=24) | cytosol | - | ECSF_2777 | -
AMMQT8_2: S-adenosylmethione:2-demethylmenaquinone methyltransferase | 2-Demethylmenaquinone 8 + S-Adenosyl-L-methionine → S-Adenosyl-L-homocysteine + Menaquinone 8 + H+ | cytosol | - | ECSF_3692 | -
ILTAS | 24 UDPglucose + Isoheptadecanoyllipoteichoic acid (n=24) → 24 UDP + Isoheptadecanoyllipoteichoic acid (n=24) | cytosol | - | ECSF_2777 | -
PDHcr: Pyruvate dehydrogenase (dihydrolipoamide dehydrogenase) reversible | NAD+ + Dihydrolipoamide → Lipoamide + NADH + H+ | cytosol | 1.8.1, 1.8.1.4 | ECSF_3918 | -
PGPAGT: Poly(glycerol-phosphate) alpha-glucosyltransferase | 45 UDPglucose + Prenol-45n teichoic acid → 45 UDP + Prenol-45n teichoic acid-glucose substituted | cytosol | 2.4.1.52 | ECSF_2777 | -
FFSDr | H2O + Sucrose 6-phosphate → D-Fructose + D-Glucose 6-phosphate | cytosol | - | ECSF_2568 | -
PLTAS: Palmitoyl-lipoteichoic acid synthesis (n=24), linked, glucose substituted | 24 UDPglucose + Palmitoyllipoteichoic acid (n=24) → 24 UDP + Palmitoyllipoteichoic acid (n=24) | cytosol | - | ECSF_2777 | -
MLTAS: Myristoyl-lipoteichoic acid synthesis (n=24), linked, glucose substituted | Myristoyllipoteichoic acid (n=24) + 24 UDPglucose → 24 UDP + Myristoyllipoteichoic acid (n=24) | cytosol | - | ECSF_2777 | -
SLTAS: Stearoyl-lipoteichoic acid synthesis (n=24), linked, glucose substituted | Stearoyllipoteichoic acid (n=24) + 24 UDPglucose → 24 UDP + Stearoyllipoteichoic acid (n=24) | cytosol | - | ECSF_2777 | -

Genes: ECSF_2263, ECSF_0346, ECSF_1420, ECSF_1647, ECSF_1807, ECSF_1646, ECSF_0759, ECSF_2568, ECSF_3307, ECSF_3703, ECSF_2217, ECSF_3802, ECSF_3692, ECSF_3872, ECSF_3670, ECSF_3908, ECSF_4096, ECSF_2777, ECSF_2092, ECSF_3918